One subsystem of Evidenced-Zma-Model_SEED_model (cropsinsilico/tissue-specific-FBA-models), a genome-scale metabolic model of Zea mays: 32 reactions and 65 genes.
The model file names no subsystems; reactions are grouped by the subsystem or pathway that their identifiers have in BiGG, VMH, KEGG or MetaCyc, so a group may be only a fragment of its pathway.

- L-Tyrosine + 2-Oxoglutarate <-> p-hydroxyphenylpyruvate + L-Glutamate in the cytosol_0. L-Tyrosine:2-oxoglutarate aminotransferase (EC 2.6.1.5), encoded by GRMZM2G018006_T01.CDS or GRMZM2G033799_T03.CDS or GRMZM2G400604_T01.CDS or GRMZM2G094712_T02.CDS or GRMZM2G094712_T04.CDS or GRMZM2G033799_T01.CDS or GRMZM2G033799_T02.CDS or GRMZM2G094712_T05.CDS or GRMZM2G002652_T01.CDS or GRMZM2G094712_T03.CDS or GRMZM2G400604_T02.CDS or GRMZM5G836910_T01.CDS or GRMZM2G170595_T01.CDS or GRMZM2G146677_T01.CDS or GRMZM2G400604_T03.CDS or GRMZM2G094712_T01.CDS or GRMZM2G094712_T06.CDS or GRMZM2G146677_T02.CDS.
- O2 + p-hydroxyphenylpyruvate <-> Homogentisate + CO2 in the cytosol_0. 4-Hydroxyphenylpyruvate oxygen oxidoreductase hydroxylating decarboxylating (EC 1.13.11.27), encoded by GRMZM2G088396_T01.CDS.
- Homogentisate + Phytyl diphosphate <-> PPi + 2-Methyl-6-phytylquinol + CO2 in the cytosol_0. phytyl-diphosphate homogentisate phytyltransferase decarboxylating (EC 2.5.1.-), encoded by GRMZM2G048472_T01.CDS.
- 2-Methyl-6-phytylquinol + S-Adenosyl-L-methionine -> 2,3-Dimethyl-5-phytylquinol + S-Adenosyl-homocysteine + H+ in the cytosol_0. rxn07332 (EC 2.1.1.-), encoded by GRMZM2G082998_T01.CDS or GRMZM2G082998_T02.CDS.
- 3-Hexaprenyl-4,5-dihydroxybenzoate + S-Adenosyl-L-methionine <-> 3-Hexaprenyl-4-hydroxy-5-methoxybenzoate + H+ + S-Adenosyl-homocysteine in the cytosol_0. S-adenosyl-L-methionine 3-hexaprenyl-4 5-dihydroxylate O-methyltransferase (EC 2.1.1.114), encoded by GRMZM2G028552_T01.CDS or GRMZM2G052418_T01.CDS.
- delta-Tocopherol + S-Adenosyl-L-methionine <-> S-Adenosyl-homocysteine + beta-Tocopherol + H+ in the cytosol_0. S-adenosyl-L-methionine delta-tocopherol 5-O-methyltransferase (EC 2.1.1.95), encoded by GRMZM2G035213_T02.CDS or GRMZM2G035213_T01.CDS.
- 2,3-Dimethyl-5-phytylquinol -> gamma-Tocopherol in the cytosol_0. rxn07333 (EC 5.5.1.24), encoded by GRMZM2G009785_T06.CDS or GRMZM2G009785_T02.CDS or GRMZM2G009785_T04.CDS or GRMZM2G009785_T01.CDS or GRMZM2G009785_T03.CDS or GRMZM2G009785_T05.CDS.
- gamma-Tocopherol + S-Adenosyl-L-methionine -> S-Adenosyl-homocysteine + Vitamin E + H+ in the cytosol_0. S-adenosyl-L-methionine:gamma-tocopherol 5-O-methyltransferase (EC 2.1.1.95), encoded by GRMZM2G035213_T02.CDS or GRMZM2G035213_T01.CDS.
- 2-Methyl-6-phytylquinol <-> delta-Tocopherol in the cytosol_0. rxn07334, encoded by GRMZM2G009785_T06.CDS or GRMZM2G009785_T02.CDS or GRMZM2G009785_T04.CDS or GRMZM2G009785_T01.CDS or GRMZM2G009785_T03.CDS or GRMZM2G009785_T05.CDS.
- S-Adenosyl-L-methionine + 2-Methyl-6-phytylquinol -> 2,3-Dimethyl-5-phytylquinol + H+ + S-Adenosyl-homocysteine in the cytosol_0. R07501 (EC 2.1.1.-), encoded by unknown gene.
- Homogentisate + Solanesyl diphosphate -> PPi + 2-Methyl-6-solanyl-1,4-benzoquinol + CO2 in the cytosol_0. all-trans-nonaprenyl-diphosphate:homogentisate nonaprenyltransferase(decarboxylating) (EC 2.5.1.-), encoded by GRMZM2G113476_T01.CDS or GRMZM2G113476_T03.CDS or GRMZM2G113476_T02.CDS or GRMZM2G113476_T04.CDS.
- L-Tyrosine + 2-Oxoglutarate <-> p-hydroxyphenylpyruvate + L-Glutamate in the plastid_0. Tyrosine transaminase d0 (EC 2.6.1.5), encoded by GRMZM2G400604_T02.CDS or GRMZM5G836910_T01.CDS or GRMZM2G170595_T01.CDS or GRMZM2G033799_T03.CDS or GRMZM2G400604_T01.CDS or GRMZM2G094712_T02.CDS or GRMZM2G094712_T04.CDS or GRMZM2G033799_T01.CDS or GRMZM2G033799_T02.CDS or GRMZM2G094712_T05.CDS or GRMZM2G400604_T03.CDS or GRMZM2G094712_T01.CDS or GRMZM2G094712_T06.CDS or GRMZM2G094712_T03.CDS.
- O2 + p-hydroxyphenylpyruvate -> Homogentisate + CO2 in the plastid_0. 4-HYDROXYPHENYLPYRUVATE-DIOXYGENASE-RXN.d_d0 (EC 1.13.11.27), encoded by GRMZM2G088396_T01.CDS.
- Homogentisate + Phytyl diphosphate -> PPi + 2-Methyl-6-phytylquinol + CO2 in the plastid_0. RXN-2541 (EC 2.5.1.-, 2.5.1.115), encoded by GRMZM2G048472_T01.CDS.
- 2-Methyl-6-phytylquinol + S-Adenosyl-L-methionine <-> 2,3-Dimethyl-5-phytylquinol + S-Adenosyl-homocysteine + H+ in the plastid_0. R07501 (EC 2.1.1.-), encoded by GRMZM2G082998_T01.CDS or GRMZM2G082998_T02.CDS.
- gamma-Tocopherol + S-Adenosyl-L-methionine <-> S-Adenosyl-homocysteine + Vitamin E + H+ in the plastid_0. S-adenosyl-L-methionine:gamma-tocopherol 5-O-methyltransferase (EC 2.1.1.95), encoded by GRMZM2G035213_T02.CDS or GRMZM2G035213_T01.CDS.
- 2,3-Dimethyl-5-phytylquinol <-> gamma-Tocopherol in the plastid_0. R07502 (EC 5.5.1.24), encoded by GRMZM2G009785_T06.CDS or GRMZM2G009785_T02.CDS or GRMZM2G009785_T04.CDS or GRMZM2G009785_T01.CDS or GRMZM2G009785_T03.CDS or GRMZM2G009785_T05.CDS.
- 2-Methyl-6-phytylquinol -> delta-Tocopherol in the plastid_0. R07503, encoded by GRMZM2G009785_T06.CDS or GRMZM2G009785_T02.CDS or GRMZM2G009785_T04.CDS or GRMZM2G009785_T01.CDS or GRMZM2G009785_T03.CDS or GRMZM2G009785_T05.CDS.
- delta-Tocopherol + S-Adenosyl-L-methionine -> S-Adenosyl-homocysteine + beta-Tocopherol + H+ in the plastid_0. RXN-2562 (EC 2.1.1.95), encoded by GRMZM2G035213_T02.CDS or GRMZM2G035213_T01.CDS.
- Homogentisate + Solanesyl diphosphate -> PPi + 2-Methyl-6-solanyl-1,4-benzoquinol + CO2 in the plastid_0. RXN-2761 (EC 2.5.1.-, 2.5.1.117), encoded by GRMZM2G113476_T01.CDS or GRMZM2G113476_T03.CDS or GRMZM2G113476_T02.CDS or GRMZM2G113476_T04.CDS.
- L-Tyrosine + 2-Oxoglutarate <-> p-hydroxyphenylpyruvate + L-Glutamate in the mitochondria_0. tyrosine transaminase irreversible mitochondrial m0 (EC 2.6.1.1, 2.6.1.5, 2.6.1.57), encoded by GRMZM2G146677_T01.CDS or GRMZM2G146677_T02.CDS.
- L-Tyrosine + 2-Oxoglutarate <-> p-hydroxyphenylpyruvate + L-Glutamate in the peroxisome_0. tyrosine transaminase irreversible peroxisomal x0 (EC 2.6.1.1, 2.6.1.5, 2.6.1.57), encoded by GRMZM2G094712_T05.CDS or GRMZM2G094712_T02.CDS or GRMZM2G094712_T01.CDS or GRMZM2G094712_T04.CDS or GRMZM2G094712_T06.CDS or GRMZM2G094712_T03.CDS.
- NADPH + H+ + O2 + (E)-Cinnamate -> 4-Coumarate + NADP + H2O in the cytosol_0. trans-cinnamate,NADPH:oxygen oxidoreductase (4-hydroxylating) (EC 1.14.13.11), encoded by GRMZM2G139874_T01.CDS or GRMZM2G147245_T01.CDS or GRMZM2G010468_T01.CDS or GRMZM2G028677_T01.CDS.
- ATP + 4-Coumarate + CoA -> PPi + AMP + 4-Coumaroyl-CoA + H+ in the cytosol_0. 4-Coumarate:CoA ligase (AMP-forming) (EC 6.2.1.12), encoded by GRMZM2G054013_T03.CDS or GRMZM2G054013_T02.CDS or GRMZM2G054013_T04.CDS or GRMZM2G055320_T03.CDS or GRMZM2G174732_T02.CDS or GRMZM2G174732_T03.CDS or GRMZM2G054013_T01.CDS or GRMZM2G055320_T01.CDS or GRMZM2G054013_T05.CDS or GRMZM2G174732_T01.CDS or GRMZM2G075333_T02.CDS or GRMZM2G055320_T02.CDS or GRMZM2G075333_T01.CDS.
- NADPH + H+ + O2 + (E)-Cinnamate -> 4-Coumarate + NADP + H2O in the endoplasmic_Reticulum_0. trans-cinnamic acid 4-hydroxylase r0 (EC 1.14.13.11), encoded by GRMZM2G139874_T01.CDS or GRMZM2G147245_T01.CDS or GRMZM2G010468_T01.CDS or GRMZM2G028677_T01.CDS.
- Succinylbenzoyl-CoA + H+ <-> 1,4-Dihydroxy-2-naphthoyl-CoA + H2O in the cytosol_0. 4-2-carboxyphenyl-4-oxobutanoyl-CoA dehydratase cyclizing (EC 4.1.3.36), encoded by GRMZM2G060156_T01.CDS or GRMZM2G060156_T02.CDS.
- 1,4-Dihydroxy-2-naphthoyl-CoA + H2O <-> 1-4-Dihydroxy-2-naphthoate + CoA + H+ in the cytosol_0. 1 4-dihydroxy-2-naphthoyl-CoA hydrolase (EC 3.1.2.28), encoded by GRMZM2G108135_T01.CDS or GRMZM2G108135_T02.CDS.
- Succinylbenzoyl-CoA + H+ -> 1,4-Dihydroxy-2-naphthoyl-CoA + H2O in the plastid_0. 4-2-carboxyphenyl-4-oxobutanoyl-CoA dehydratase cyclizing d0 (EC 4.1.3.36), encoded by GRMZM2G060156_T01.CDS or GRMZM2G060156_T02.CDS.
- Succinylbenzoyl-CoA + H+ -> 1,4-Dihydroxy-2-naphthoyl-CoA + H2O in the peroxisome_0. naphthoate synthase x0 (EC 4.1.3.36), encoded by GRMZM2G060156_T01.CDS or GRMZM2G060156_T02.CDS.
- 1,4-Dihydroxy-2-naphthoyl-CoA + H2O -> 1-4-Dihydroxy-2-naphthoate + CoA + H+ in the peroxisome_0. 1,4-dihydroxy-2-naphthoyl-CoA hydrolase (EC 3.1.2.28), encoded by GRMZM2G108135_T01.CDS or GRMZM2G108135_T02.CDS.
- 4-Hydroxybenzoate + Solanesyl diphosphate -> PPi + Nonaprenyl-4-hydroxybenzoate + H+ in the cytosol_0. solanesyl-diphosphate:4-hydroxybenzoate nonaprenyltransferase (EC 2.5.1.39), encoded by GRMZM2G080497_T06.CDS or GRMZM2G080497_T01.CDS or GRMZM2G080497_T08.CDS or GRMZM2G080497_T07.CDS or GRMZM2G080497_T04.CDS or GRMZM2G080497_T03.CDS or GRMZM2G080497_T02.CDS or GRMZM2G080497_T05.CDS.
- 4-Hydroxybenzoate + Solanesyl diphosphate -> PPi + Nonaprenyl-4-hydroxybenzoate + H+ in the mitochondria_0. 4-hydroxybenzoate nonaprenyltransferase (EC 2.5.1.39), encoded by GRMZM2G080497_T06.CDS or GRMZM2G080497_T01.CDS or GRMZM2G080497_T08.CDS or GRMZM2G080497_T07.CDS or GRMZM2G080497_T04.CDS or GRMZM2G080497_T03.CDS or GRMZM2G080497_T02.CDS or GRMZM2G080497_T05.CDS.

Subsystem: Ubiquinone and other terpenoid-quinone biosynthesis